A KEGG organism pathway
Organism: Mycolicibacillus parakoreensis (Prokaryotes > Bacteria > Actinomycetota > Mycolicibacillus)
The steps and any description are KEGG's general ones. This genome's genes are matched to them by orthology.
Only part of this genome's gene assignments is listed here.

Reaction sequence 1:
Step 1: Pyruvate => (S)-2-Acetolactate. (S)-2-Acetolactate + CO2 <=> 2 Pyruvate (R00226, EC 2.2.1.6). Catalysed by acetolactate synthase I/II/III large subunit: MIU77_06515, MIU77_10165, MIU77_12810; acetolactate synthase I/III small subunit: ilvN (MIU77_12805).
Step 2: (S)-2-Acetolactate <=> 3-Hydroxy-3-methyl-2-oxobutanoic acid (R05071, EC 1.1.1.86). Catalysed by ketol-acid reductoisomerase: ilvC (MIU77_12800).
Step 3: 3-Hydroxy-3-methyl-2-oxobutanoic acid => (R)-2,3-Dihydroxy-3-methylbutanoate. (R)-2,3-Dihydroxy-3-methylbutanoate + NADP+ <=> 3-Hydroxy-3-methyl-2-oxobutanoic acid + NADPH + H+ (R04440, EC 1.1.1.86). Catalysed by ketol-acid reductoisomerase: ilvC.
- Alternative to steps 2-3: (S)-2-Acetolactate => (R)-2,3-Dihydroxy-3-methylbutanoate. (R)-2,3-Dihydroxy-3-methylbutanoate + NADP+ <=> (S)-2-Acetolactate + NADPH + H+ (R04439, EC 1.1.1.86). Catalysed by ketol-acid reductoisomerase: ilvC.
Step 4: (R)-2,3-Dihydroxy-3-methylbutanoate => 3-Methyl-2-oxobutanoic acid. (R)-2,3-Dihydroxy-3-methylbutanoate <=> 3-Methyl-2-oxobutanoic acid + H2O (R04441, EC 4.2.1.9). Catalysed by dihydroxy-acid dehydratase: ilvD (MIU77_17885).
Step 5: 3-Methyl-2-oxobutanoic acid <=> L-Valine. L-Valine + 2-Oxoglutarate <=> 3-Methyl-2-oxobutanoic acid + L-Glutamate (R01214, EC 2.6.1.42). Catalysed by branched-chain amino acid aminotransferase: MIU77_06825.
Step 6: New starting compound: 2-Oxobutanoate => (S)-2-Aceto-2-hydroxybutanoate. Pyruvate + 2-Oxobutanoate <=> (S)-2-Aceto-2-hydroxybutanoate + CO2 (R08648, EC 2.2.1.6). Catalysed by acetolactate synthase I/II/III large subunit: MIU77_06515, MIU77_10165, MIU77_12810; acetolactate synthase I/III small subunit: ilvN.
Step 7: (S)-2-Aceto-2-hydroxybutanoate <=> (R)-3-Hydroxy-3-methyl-2-oxopentanoate (R05069, EC 1.1.1.86). Catalysed by ketol-acid reductoisomerase: ilvC.
Step 8: (R)-3-Hydroxy-3-methyl-2-oxopentanoate => (R)-2,3-Dihydroxy-3-methylpentanoate. (R)-2,3-Dihydroxy-3-methylpentanoate + NADP+ <=> (R)-3-Hydroxy-3-methyl-2-oxopentanoate + NADPH + H+ (R05068, EC 1.1.1.86). Catalysed by ketol-acid reductoisomerase: ilvC.
Step 9: (R)-2,3-Dihydroxy-3-methylpentanoate => (S)-3-Methyl-2-oxopentanoic acid. (R)-2,3-Dihydroxy-3-methylpentanoate <=> (S)-3-Methyl-2-oxopentanoic acid + H2O (R05070, EC 4.2.1.9). Catalysed by dihydroxy-acid dehydratase: ilvD.
Step 10: (S)-3-Methyl-2-oxopentanoic acid <=> L-Isoleucine. L-Isoleucine + 2-Oxoglutarate <=> (S)-3-Methyl-2-oxopentanoic acid + L-Glutamate (R02199, EC 2.6.1.42). Catalysed by branched-chain amino acid aminotransferase: MIU77_06825.

Reaction sequence 2:
Step 1: Oxaloacetate + Acetyl-CoA => Citrate. Citrate + CoA <=> Acetyl-CoA + H2O + Oxaloacetate (R00351, EC 2.3.3.1). Catalysed by citrate synthase: MIU77_03270.
Step 2: Citrate => Isocitrate. Citrate <=> cis-Aconitate + H2O (R01325, EC 4.2.1.3). Catalysed by aconitate hydratase A / 2-methylisocitrate dehydratase: MIU77_13240. Then: Isocitrate <=> cis-Aconitate + H2O (R01900, EC 4.2.1.3). Catalysed by aconitate hydratase A / 2-methylisocitrate dehydratase: MIU77_13240. Alternatively: Citrate <=> Isocitrate (R01324, EC 4.2.1.3). Catalysed by aconitate hydratase A / 2-methylisocitrate dehydratase: MIU77_13240.
Step 3: Isocitrate => 2-Oxoglutarate. Isocitrate + NADP+ <=> Oxalosuccinate + NADPH + H+ (R01899, EC 1.1.1.42). Catalysed by isocitrate dehydrogenase: MIU77_14445, MIU77_14450. Then: Oxalosuccinate <=> 2-Oxoglutarate + CO2 (R00268, EC 1.1.1.42). Catalysed by isocitrate dehydrogenase: MIU77_14445, MIU77_14450. Alternatively: Isocitrate + NADP+ <=> 2-Oxoglutarate + CO2 + NADPH + H+ (R00267, EC 1.1.1.42). Catalysed by isocitrate dehydrogenase: MIU77_14445, MIU77_14450.

Reaction sequence 3:
Step 1: L-Glutamate => N-Acetyl-L-glutamate. Acetyl-CoA + L-Glutamate <=> CoA + N-Acetyl-L-glutamate (R00259, EC 2.3.1.1). Catalysed by amino-acid N-acetyltransferase: MIU77_11865; glutamate N-acetyltransferase / amino-acid N-acetyltransferase: argJ (MIU77_08835).
Step 2: N-Acetyl-L-glutamate => N-Acetyl-L-glutamate 5-phosphate. ATP + N-Acetyl-L-glutamate <=> ADP + N-Acetyl-L-glutamate 5-phosphate (R02649, EC 2.7.2.8). Catalysed by acetylglutamate kinase: argB (MIU77_08830).
Step 3: N-Acetyl-L-glutamate 5-phosphate => N-Acetyl-L-glutamate 5-semialdehyde. N-Acetyl-L-glutamate 5-semialdehyde + Orthophosphate + NADP+ <=> N-Acetyl-L-glutamate 5-phosphate + NADPH + H+ (R03443, EC 1.2.1.38). Catalysed by N-acetyl-gamma-glutamyl-phosphate reductase: argC (MIU77_08840).
Step 4: N-Acetyl-L-glutamate 5-semialdehyde => N-Acetylornithine. N-Acetylornithine + 2-Oxoglutarate <=> N-Acetyl-L-glutamate 5-semialdehyde + L-Glutamate (R02283, EC 2.6.1.11). Catalysed by acetylornithine/N-succinyldiaminopimelate aminotransferase: MIU77_08825.
Step 5: N-Acetylornithine => L-Ornithine. N-Acetylornithine + L-Glutamate <=> L-Ornithine + N-Acetyl-L-glutamate (R02282, EC 2.3.1.35). Catalysed by glutamate N-acetyltransferase / amino-acid N-acetyltransferase: argJ.

Reaction sequence 4:
Step 1: 3-Methyl-2-oxobutanoic acid + Acetyl-CoA => alpha-Isopropylmalate. alpha-Isopropylmalate + CoA <=> Acetyl-CoA + 3-Methyl-2-oxobutanoic acid + H2O (R01213, EC 2.3.3.13). Catalysed by 2-isopropylmalate synthase: leuA (MIU77_00635).
Step 2: alpha-Isopropylmalate => (2R,3S)-3-Isopropylmalate. alpha-Isopropylmalate <=> 2-Isopropylmaleate + H2O (R03968, EC 4.2.1.33). Catalysed by 3-isopropylmalate/(R)-2-methylmalate dehydratase large subunit: leuC (MIU77_12725); 3-isopropylmalate/(R)-2-methylmalate dehydratase small subunit: leuD (MIU77_12720). Then: (2R,3S)-3-Isopropylmalate <=> 2-Isopropylmaleate + H2O (R04001, EC 4.2.1.33). Catalysed by 3-isopropylmalate/(R)-2-methylmalate dehydratase large subunit: leuC; 3-isopropylmalate/(R)-2-methylmalate dehydratase small subunit: leuD.
Step 3: (2R,3S)-3-Isopropylmalate => 4-Methyl-2-oxopentanoate. (2R,3S)-3-Isopropylmalate + NAD+ <=> (2S)-2-Isopropyl-3-oxosuccinate + NADH + H+ (R04426, EC 1.1.1.85). Catalysed by 3-isopropylmalate dehydrogenase: MIU77_12780. Then: 4-Methyl-2-oxopentanoate + CO2 <=> (2S)-2-Isopropyl-3-oxosuccinate (R01652). Non-enzymatic.

Reaction sequence 5:
Step 1: L-Aspartate => 4-Phospho-L-aspartate. ATP + L-Aspartate <=> ADP + 4-Phospho-L-aspartate (R00480, EC 2.7.2.4). Catalysed by aspartate kinase: MIU77_00630.
Step 2: 4-Phospho-L-aspartate => L-Aspartate 4-semialdehyde. L-Aspartate 4-semialdehyde + Orthophosphate + NADP+ <=> 4-Phospho-L-aspartate + NADPH + H+ (R02291, EC 1.2.1.11). Catalysed by aspartate-semialdehyde dehydrogenase: MIU77_00625.
Step 3: L-Aspartate 4-semialdehyde => L-2,4-Diaminobutanoate. L-Glutamate + L-Aspartate 4-semialdehyde <=> 2-Oxoglutarate + L-2,4-Diaminobutanoate (R06977, EC 2.6.1.76). Catalysed by diaminobutyrate-2-oxoglutarate transaminase: MIU77_08670, ectB (MIU77_13750).
Step 4: L-2,4-Diaminobutanoate => N(gamma)-Acetyldiaminobutyrate. L-2,4-Diaminobutanoate + Acetyl-CoA <=> N(gamma)-Acetyldiaminobutyrate + CoA (R06978, EC 2.3.1.178). Catalysed by L-2,4-diaminobutyric acid acetyltransferase: ectA (MIU77_13755).
Step 5: N(gamma)-Acetyldiaminobutyrate => Ectoine. N(gamma)-Acetyldiaminobutyrate <=> H2O + Ectoine (R06979, EC 4.2.1.108). Catalysed by L-ectoine synthase: MIU77_13745.

Reaction sequence 6 (genes listed for only part of it):
Step 1: Pyruvate => (R)-2-Methylmalate. Reaction R07399.
Step 2: (R)-2-Methylmalate => 2-Methylmaleate. (R)-2-Methylmalate <=> 2-Methylmaleate + H2O (R03896, EC 4.2.1.35). Catalysed by 3-isopropylmalate/(R)-2-methylmalate dehydratase large subunit: leuC; 3-isopropylmalate/(R)-2-methylmalate dehydratase small subunit: leuD.
Step 3: 2-Methylmaleate => D-erythro-3-Methylmalate. 2-Methylmaleate + H2O <=> D-erythro-3-Methylmalate (R03898, EC 4.2.1.35). Catalysed by 3-isopropylmalate/(R)-2-methylmalate dehydratase large subunit: leuC; 3-isopropylmalate/(R)-2-methylmalate dehydratase small subunit: leuD.
Step 4: D-erythro-3-Methylmalate => 2-Oxobutanoate. 2-Oxobutanoate + CO2 + NADH + H+ <=> D-erythro-3-Methylmalate + NAD+ (R00994, EC 1.1.1.85). Catalysed by 3-isopropylmalate dehydrogenase: MIU77_12780.

Further reactions:
- 2-Oxoglutarate <=> L-Glutamate. L-Alanine + 2-Oxoglutarate <=> Pyruvate + L-Glutamate (R00258, EC 2.6.1.2). Catalysed by alanine-synthesizing transaminase: MIU77_17190.
- 2-Oxoglutarate => Succinyl-CoA. 2 Reduced ferredoxin + Succinyl-CoA + CO2 + 2 H+ <=> 2 Oxidized ferredoxin + 2-Oxoglutarate + CoA (R01197, EC 1.2.7.11, 1.2.7.3). Catalysed by 2-oxoglutarate/2-oxoacid ferredoxin oxidoreductase subunit alpha: MIU77_05850; 2-oxoglutarate/2-oxoacid ferredoxin oxidoreductase subunit beta: MIU77_05855.
- 2-Oxoglutarate => Succinyl-CoA. 2-Oxoglutarate + CoA + NAD+ <=> Succinyl-CoA + CO2 + NADH + H+ (R08549, EC 1.2.1.105). Catalysed by dihydrolipoyl dehydrogenase: lpdA (MIU77_16265).
- 2-Oxoadipate => Glutaryl-CoA. 2-Oxoadipate + CoA + NAD+ <=> Glutaryl-CoA + CO2 + NADH + H+ (R01933, EC 1.2.1.-). Catalysed by dihydrolipoyl dehydrogenase: lpdA.
- Pyruvate => Acetyl-CoA. Pyruvate + CoA + NAD+ <=> Acetyl-CoA + CO2 + NADH + H+ (R00209, EC 1.2.1.104). Catalysed by pyruvate dehydrogenase E1 component: aceE (MIU77_06620); dihydrolipoyl dehydrogenase: lpdA; pyruvate dehydrogenase E2 component (dihydrolipoyllysine-residue acetyltransferase): sucB (MIU77_06805).
- Pyruvate => Acetyl-CoA. 2 Reduced ferredoxin + Acetyl-CoA + CO2 + 2 H+ <=> 2 Oxidized ferredoxin + Pyruvate + CoA (R01196, EC 1.2.7.11). Catalysed by 2-oxoglutarate/2-oxoacid ferredoxin oxidoreductase subunit alpha: MIU77_05850; 2-oxoglutarate/2-oxoacid ferredoxin oxidoreductase subunit beta: MIU77_05855.
- 3-Methyl-2-oxobutanoic acid => 2-Methylpropanoyl-CoA. 3-Methyl-2-oxobutanoic acid + CoA + NAD+ <=> 2-Methylpropanoyl-CoA + CO2 + NADH + H+ (R01210, EC 1.2.1.25). Catalysed by 2-oxoisovalerate dehydrogenase E1 component subunit alpha: pdhA (MIU77_05675); dihydrolipoyl dehydrogenase: lpdA; 2-oxoisovalerate dehydrogenase E2 component (dihydrolipoyl transacylase): MIU77_05685.
- 2-Oxobutanoate <=> (S)-2-Aminobutanoate. (S)-2-Aminobutanoate + 2-Oxoglutarate <=> 2-Oxobutanoate + L-Glutamate (R10991, EC 2.6.1.42). Catalysed by branched-chain amino acid aminotransferase: MIU77_06825.
- (S)-3-Methyl-2-oxopentanoic acid => (S)-2-Methylbutanoyl-CoA. (S)-3-Methyl-2-oxopentanoic acid + CoA + NAD+ <=> (S)-2-Methylbutanoyl-CoA + CO2 + NADH + H+ (R03171, EC 1.2.1.25). Catalysed by 2-oxoisovalerate dehydrogenase E1 component subunit alpha: pdhA; dihydrolipoyl dehydrogenase: lpdA; 2-oxoisovalerate dehydrogenase E2 component (dihydrolipoyl transacylase): MIU77_05685.
- alpha-Isopropylmalate => (2R,3S)-3-Isopropylmalate. (2R,3S)-3-Isopropylmalate <=> alpha-Isopropylmalate (R10170, EC 4.2.1.33). Catalysed by 3-isopropylmalate/(R)-2-methylmalate dehydratase large subunit: leuC; 3-isopropylmalate/(R)-2-methylmalate dehydratase small subunit: leuD.
- (2R,3S)-3-Isopropylmalate => 4-Methyl-2-oxopentanoate. (2R,3S)-3-Isopropylmalate + NAD+ <=> 4-Methyl-2-oxopentanoate + CO2 + NADH + H+ (R10052, EC 1.1.1.85). Catalysed by 3-isopropylmalate dehydrogenase: MIU77_12780.
- 4-Methyl-2-oxopentanoate <=> L-Leucine. L-Leucine + 2-Oxoglutarate <=> 4-Methyl-2-oxopentanoate + L-Glutamate (R01090, EC 2.6.1.42). Catalysed by branched-chain amino acid aminotransferase: MIU77_06825.
- 4-Methyl-2-oxopentanoate => 3-Methylbutanoyl-CoA. 4-Methyl-2-oxopentanoate + CoA + NAD+ <=> 3-Methylbutanoyl-CoA + CO2 + NADH + H+ (R01651, EC 1.2.1.25). Catalysed by 2-oxoisovalerate dehydrogenase E1 component subunit alpha: pdhA; dihydrolipoyl dehydrogenase: lpdA; 2-oxoisovalerate dehydrogenase E2 component (dihydrolipoyl transacylase): MIU77_05685.
- 2-(2'-Methylthio)ethylmalic acid <=> 3-(2'-Methylthio)ethylmalic acid (R08620, EC 4.2.1.170). Catalysed by 3-isopropylmalate/(R)-2-methylmalate dehydratase large subunit: leuC.
- Links 2-Oxo-5-methylthiopentanoic acid and Homomethionine. 2-Oxo-5-methylthiopentanoic acid + L-Amino acid <=> Homomethionine + 2-Oxo acid (R08622, EC 2.6.1.-). Catalysed by branched-chain amino acid aminotransferase: MIU77_06825.
- 2-(3'-Methylthio)propylmalic acid <=> 3-(3'-Methylthio)propylmalic acid (R08624, EC 4.2.1.170). Catalysed by 3-isopropylmalate/(R)-2-methylmalate dehydratase large subunit: leuC.
- Links 2-Oxo-6-methylthiohexanoic acid and Dihomomethionine. 2-Oxo-6-methylthiohexanoic acid + L-Amino acid <=> Dihomomethionine + 2-Oxo acid (R08626, EC 2.6.1.-). Catalysed by branched-chain amino acid aminotransferase: MIU77_06825.
- 2-(4'-Methylthio)butylmalic acid <=> 3-(4'-Methylthio)butylmalic acid (R08628, EC 4.2.1.170). Catalysed by 3-isopropylmalate/(R)-2-methylmalate dehydratase large subunit: leuC.
- 2-(5'-Methylthio)pentylmalic acid <=> 3-(5'-Methylthio)pentylmalic acid (R08634, EC 4.2.1.170). Catalysed by 3-isopropylmalate/(R)-2-methylmalate dehydratase large subunit: leuC.
- 2-(6'-Methylthio)hexylmalic acid <=> 3-(6'-Methylthio)hexylmalic acid (R08641, EC 4.2.1.170). Catalysed by 3-isopropylmalate/(R)-2-methylmalate dehydratase large subunit: leuC.
- 2-(7'-Methylthio)heptylmalic acid <=> 3-(7'-Methylthio)heptylmalic acid (R08645, EC 4.2.1.170). Catalysed by 3-isopropylmalate/(R)-2-methylmalate dehydratase large subunit: leuC.

Name of this pathway: 2-Oxocarboxylic acid metabolism - Mycolicibacillus parakoreensis
KEGG pathway mpak01210
Class: Pathway map

Modules complete in this genome:
- Valine/isoleucine biosynthesis, pyruvate => valine / 2-oxobutanoate => isoleucine (M00019)
- Ornithine biosynthesis, glutamate => ornithine (M00028)
- Ectoine biosynthesis, aspartate => ectoine (M00033)
- Citrate cycle, first carbon oxidation, oxaloacetate => 2-oxoglutarate (M00010)
- Citrate cycle, second carbon oxidation, 2-oxoglutarate => oxaloacetate (M00011)
- Leucine biosynthesis, 2-oxoisovalerate => 2-oxoisocaproate (M00432)
- Pyruvate oxidation, pyruvate => acetyl-CoA (M00307)
